Transport, Nuclear in an organism or community that the file does not name
Subsystem of H_sapiens_RECON1 (ankueken/SCC), a genome-scale metabolic model of an organism or community that the file does not name. It holds 176 reactions and 44 genes.

1. 35cGMP nuclear transport
   3',5'-Cyclic GMP [cytosol] + Enzyme_GPR_1022 => Enzyme_GPR_1022_complex
   Genes: Empty_grRule_29

2. 35CGMPtn_k1
   Enzyme_GPR_1022_complex => 3',5'-Cyclic GMP [cytosol] + Enzyme_GPR_1022
   Genes: Empty_grRule_29

3. 35CGMPtn_k2
   3',5'-Cyclic GMP [nucleus] + Enzyme_GPR_1022 => Enzyme_GPR_1022_complex
   Genes: Empty_grRule_29

4. 35cGMP nuclear transport
   Enzyme_GPR_1022_complex => 3',5'-Cyclic GMP [nucleus] + Enzyme_GPR_1022
   Genes: Empty_grRule_29

5. Acetyl CoA transport  nuclear_k1
   Acetyl-CoA [cytosol] + Enzyme_GPR_1522 => Enzyme_GPR_1522_complex
   Genes: Empty_grRule_74

6. Acetyl CoA transport  nuclear_k1
   Enzyme_GPR_1522_complex => Acetyl-CoA [cytosol] + Enzyme_GPR_1522
   Genes: Empty_grRule_74

7. Acetyl CoA transport  nuclear_k2
   Acetyl-CoA [nucleus] + Enzyme_GPR_1522 => Enzyme_GPR_1522_complex
   Genes: Empty_grRule_74

8. Acetyl CoA transport  nuclear_k2
   Enzyme_GPR_1522_complex => Acetyl-CoA [nucleus] + Enzyme_GPR_1522
   Genes: Empty_grRule_74

9. Acetylcholin transport, nuclear trhough pores
   Ach c [nucleus] + Enzyme_GPR_1544 => Enzyme_GPR_1544_complex
   Genes: Empty_grRule_76

10. ACHtn_k1
   Enzyme_GPR_1544_complex => Ach c [nucleus] + Enzyme_GPR_1544
   Genes: Empty_grRule_76

11. ACHtn_k2
   Ach c [cytosol] + Enzyme_GPR_1544 => Enzyme_GPR_1544_complex
   Genes: Empty_grRule_76

12. Acetylcholin transport, nuclear trhough pores
   Enzyme_GPR_1544_complex => Ach c [cytosol] + Enzyme_GPR_1544
   Genes: Empty_grRule_76

13. ATP diffusion in nucleus
   ATP [cytosol] + Enzyme_GPR_870 => Enzyme_GPR_870_complex
   Genes: Empty_grRule_152

14. ATPtn_k1
   Enzyme_GPR_870_complex => ATP [cytosol] + Enzyme_GPR_870
   Genes: Empty_grRule_152

15. ATPtn_k2
   ATP [nucleus] + Enzyme_GPR_870 => Enzyme_GPR_870_complex
   Genes: Empty_grRule_152

16. ATP diffusion in nucleus
   Enzyme_GPR_870_complex => ATP [nucleus] + Enzyme_GPR_870
   Genes: Empty_grRule_152

17. Biocytin transport, nuclear
   Biocyt c [cytosol] + Enzyme_GPR_882 => Enzyme_GPR_882_complex
   Genes: Empty_grRule_163

18. BIOCYTtn_k1
   Enzyme_GPR_882_complex => Biocyt c [cytosol] + Enzyme_GPR_882
   Genes: Empty_grRule_163

19. BIOCYTtn_k2
   Biocyt c [nucleus] + Enzyme_GPR_882 => Enzyme_GPR_882_complex
   Genes: Empty_grRule_163

20. Biocytin transport, nuclear
   Enzyme_GPR_882_complex => Biocyt c [nucleus] + Enzyme_GPR_882
   Genes: Empty_grRule_163

21. Biotin transport, nuclear
   Biotin [cytosol] + Enzyme_GPR_883 => Enzyme_GPR_883_complex
   Genes: Empty_grRule_164

22. BTNtn_k1
   Enzyme_GPR_883_complex => Biotin [cytosol] + Enzyme_GPR_883
   Genes: Empty_grRule_164

23. BTNtn_k2
   Biotin [nucleus] + Enzyme_GPR_883 => Enzyme_GPR_883_complex
   Genes: Empty_grRule_164

24. Biotin transport, nuclear
   Enzyme_GPR_883_complex => Biotin [nucleus] + Enzyme_GPR_883
   Genes: Empty_grRule_164

25. Choline transport, nuclear through pores
   Choline [cytosol] + Enzyme_GPR_894 => Enzyme_GPR_894_complex
   Genes: Empty_grRule_174

26. CHOLtn_k1
   Enzyme_GPR_894_complex => Choline [cytosol] + Enzyme_GPR_894
   Genes: Empty_grRule_174

27. CHOLtn_k2
   Choline [nucleus] + Enzyme_GPR_894 => Enzyme_GPR_894_complex
   Genes: Empty_grRule_174

28. Choline transport, nuclear through pores
   Enzyme_GPR_894_complex => Choline [nucleus] + Enzyme_GPR_894
   Genes: Empty_grRule_174

29. Coenzyme A transport  nuclear_k1
   CoA [cytosol] + Enzyme_GPR_905 => Enzyme_GPR_905_complex
   Genes: Empty_grRule_184

30. Coenzyme A transport  nuclear_k1
   Enzyme_GPR_905_complex => CoA [cytosol] + Enzyme_GPR_905
   Genes: Empty_grRule_184

31. Coenzyme A transport  nuclear_k2
   CoA [nucleus] + Enzyme_GPR_905 => Enzyme_GPR_905_complex
   Genes: Empty_grRule_184

32. Coenzyme A transport  nuclear_k2
   Enzyme_GPR_905_complex => CoA [nucleus] + Enzyme_GPR_905
   Genes: Empty_grRule_184

33. Cytidine  transport in nucleus
   Cytidine [cytosol] + Enzyme_GPR_925 => Enzyme_GPR_925_complex
   Genes: Empty_grRule_201

34. CYTDtn_k1
   Enzyme_GPR_925_complex => Cytidine [cytosol] + Enzyme_GPR_925
   Genes: Empty_grRule_201

35. CYTDtn_k2
   Cytidine [nucleus] + Enzyme_GPR_925 => Enzyme_GPR_925_complex
   Genes: Empty_grRule_201

36. Cytidine  transport in nucleus
   Enzyme_GPR_925_complex => Cytidine [nucleus] + Enzyme_GPR_925
   Genes: Empty_grRule_201

37. DATP diffusion in nucleus
   DATP [cytosol] + Enzyme_GPR_930 => Enzyme_GPR_930_complex
   Genes: Empty_grRule_206

38. DATPtn_k1
   Enzyme_GPR_930_complex => DATP [cytosol] + Enzyme_GPR_930
   Genes: Empty_grRule_206

39. DATPtn_k2
   DATP [nucleus] + Enzyme_GPR_930 => Enzyme_GPR_930_complex
   Genes: Empty_grRule_206

40. DATP diffusion in nucleus
   Enzyme_GPR_930_complex => DATP [nucleus] + Enzyme_GPR_930
   Genes: Empty_grRule_206

41. DCTP diffusion in nucleus
   DCTP [cytosol] + Enzyme_GPR_933 => Enzyme_GPR_933_complex
   Genes: Empty_grRule_209

42. DCTPtn_k1
   Enzyme_GPR_933_complex => DCTP [cytosol] + Enzyme_GPR_933
   Genes: Empty_grRule_209

43. DCTPtn_k2
   DCTP [nucleus] + Enzyme_GPR_933 => Enzyme_GPR_933_complex
   Genes: Empty_grRule_209

44. DCTP diffusion in nucleus
   Enzyme_GPR_933_complex => DCTP [nucleus] + Enzyme_GPR_933
   Genes: Empty_grRule_209

45. DGTP diffusion in nucleus
   DGTP [cytosol] + Enzyme_GPR_943 => Enzyme_GPR_943_complex
   Genes: Empty_grRule_218

46. DGTPtn_k1
   Enzyme_GPR_943_complex => DGTP [cytosol] + Enzyme_GPR_943
   Genes: Empty_grRule_218

47. DGTPtn_k2
   DGTP [nucleus] + Enzyme_GPR_943 => Enzyme_GPR_943_complex
   Genes: Empty_grRule_218

48. DGTP diffusion in nucleus
   Enzyme_GPR_943_complex => DGTP [nucleus] + Enzyme_GPR_943
   Genes: Empty_grRule_218

49. DIDP nuclear transport
   DIDP [cytosol] + Enzyme_GPR_951 => Enzyme_GPR_951_complex
   Genes: Empty_grRule_225

50. DIDPtn_k1
   Enzyme_GPR_951_complex => DIDP [cytosol] + Enzyme_GPR_951
   Genes: Empty_grRule_225

51. DIDPtn_k2
   DIDP [nucleus] + Enzyme_GPR_951 => Enzyme_GPR_951_complex
   Genes: Empty_grRule_225

52. DIDP nuclear transport
   Enzyme_GPR_951_complex => DIDP [nucleus] + Enzyme_GPR_951
   Genes: Empty_grRule_225

53. DITP nuclear transport
   DITP [cytosol] + Enzyme_GPR_953 => Enzyme_GPR_953_complex
   Genes: Empty_grRule_227

54. DITPtn_k1
   Enzyme_GPR_953_complex => DITP [cytosol] + Enzyme_GPR_953
   Genes: Empty_grRule_227

55. DITPtn_k2
   DITP [nucleus] + Enzyme_GPR_953 => Enzyme_GPR_953_complex
   Genes: Empty_grRule_227

56. DITP nuclear transport
   Enzyme_GPR_953_complex => DITP [nucleus] + Enzyme_GPR_953
   Genes: Empty_grRule_227

57. DNAD transport, nuclear trhough pore
   Deamino-NAD+ [cytosol] + Enzyme_GPR_982 => Enzyme_GPR_982_complex
   Genes: Empty_grRule_253

58. DNADtn_k1
   Enzyme_GPR_982_complex => Deamino-NAD+ [cytosol] + Enzyme_GPR_982
   Genes: Empty_grRule_253

59. DNADtn_k2
   Deamino-NAD+ [nucleus] + Enzyme_GPR_982 => Enzyme_GPR_982_complex
   Genes: Empty_grRule_253

60. DNAD transport, nuclear trhough pore
   Enzyme_GPR_982_complex => Deamino-NAD+ [nucleus] + Enzyme_GPR_982
   Genes: Empty_grRule_253

61. DTDP nuclear transport
   DTDP [cytosol] + Enzyme_GPR_1003 => Enzyme_GPR_1003_complex
   Genes: Empty_grRule_272

62. DTDPtn_k1
   Enzyme_GPR_1003_complex => DTDP [cytosol] + Enzyme_GPR_1003
   Genes: Empty_grRule_272

63. DTDPtn_k2
   DTDP [nucleus] + Enzyme_GPR_1003 => Enzyme_GPR_1003_complex
   Genes: Empty_grRule_272

64. DTDP nuclear transport
   Enzyme_GPR_1003_complex => DTDP [nucleus] + Enzyme_GPR_1003
   Genes: Empty_grRule_272

65. DTTP diffusion in nucleus
   DTTP [cytosol] + Enzyme_GPR_1004 => Enzyme_GPR_1004_complex
   Genes: Empty_grRule_273

66. DTTPtn_k1
   Enzyme_GPR_1004_complex => DTTP [cytosol] + Enzyme_GPR_1004
   Genes: Empty_grRule_273

67. DTTPtn_k2
   DTTP [nucleus] + Enzyme_GPR_1004 => Enzyme_GPR_1004_complex
   Genes: Empty_grRule_273

68. DTTP diffusion in nucleus
   Enzyme_GPR_1004_complex => DTTP [nucleus] + Enzyme_GPR_1004
   Genes: Empty_grRule_273

69. DUDP nuclear transport
   DUDP [cytosol] + Enzyme_GPR_1005 => Enzyme_GPR_1005_complex
   Genes: Empty_grRule_274

70. DUDPtn_k1
   Enzyme_GPR_1005_complex => DUDP [cytosol] + Enzyme_GPR_1005
   Genes: Empty_grRule_274

71. DUDPtn_k2
   DUDP [nucleus] + Enzyme_GPR_1005 => Enzyme_GPR_1005_complex
   Genes: Empty_grRule_274

72. DUDP nuclear transport
   Enzyme_GPR_1005_complex => DUDP [nucleus] + Enzyme_GPR_1005
   Genes: Empty_grRule_274

73. DUMP nuclear transport_k1
   DUMP [cytosol] + Enzyme_GPR_1006 => Enzyme_GPR_1006_complex
   Genes: Empty_grRule_275

74. DUMP nuclear transport_k1
   Enzyme_GPR_1006_complex => DUMP [cytosol] + Enzyme_GPR_1006
   Genes: Empty_grRule_275

75. DUMP nuclear transport_k2
   DUMP [nucleus] + Enzyme_GPR_1006 => Enzyme_GPR_1006_complex
   Genes: Empty_grRule_275

76. DUMP nuclear transport_k2
   Enzyme_GPR_1006_complex => DUMP [nucleus] + Enzyme_GPR_1006
   Genes: Empty_grRule_275

77. Deoxyuridine  transport in nucleus
   Deoxyuridine [cytosol] + Enzyme_GPR_1008 => Enzyme_GPR_1008_complex
   Genes: Empty_grRule_277

78. DURItn_k1
   Enzyme_GPR_1008_complex => Deoxyuridine [cytosol] + Enzyme_GPR_1008
   Genes: Empty_grRule_277

79. DURItn_k2
   Deoxyuridine [nucleus] + Enzyme_GPR_1008 => Enzyme_GPR_1008_complex
   Genes: Empty_grRule_277

80. Deoxyuridine  transport in nucleus
   Enzyme_GPR_1008_complex => Deoxyuridine [nucleus] + Enzyme_GPR_1008
   Genes: Empty_grRule_277

81. GMP nuclear transport
   GMP [cytosol] + Enzyme_GPR_1424 => Enzyme_GPR_1424_complex
   Genes: Empty_grRule_651

82. GMPtn_k1
   Enzyme_GPR_1424_complex => GMP [cytosol] + Enzyme_GPR_1424
   Genes: Empty_grRule_651

83. GMPtn_k2
   GMP [nucleus] + Enzyme_GPR_1424 => Enzyme_GPR_1424_complex
   Genes: Empty_grRule_651

84. GMP nuclear transport
   Enzyme_GPR_1424_complex => GMP [nucleus] + Enzyme_GPR_1424
   Genes: Empty_grRule_651

85. Hydrogen peroxide nuclear transport_k1
   Hydrogen peroxide [cytosol] + Enzyme_GPR_1439 => Enzyme_GPR_1439_complex
   Genes: Empty_grRule_665

86. Hydrogen peroxide nuclear transport_k1
   Enzyme_GPR_1439_complex => Hydrogen peroxide [cytosol] + Enzyme_GPR_1439
   Genes: Empty_grRule_665

87. Hydrogen peroxide nuclear transport_k2
   Hydrogen peroxide [nucleus] + Enzyme_GPR_1439 => Enzyme_GPR_1439_complex
   Genes: Empty_grRule_665

88. Hydrogen peroxide nuclear transport_k2
   Enzyme_GPR_1439_complex => Hydrogen peroxide [nucleus] + Enzyme_GPR_1439
   Genes: Empty_grRule_665

89. H2O transport  nuclear_k1
   H2O [nucleus] + Enzyme_GPR_1443 => Enzyme_GPR_1443_complex
   Genes: Empty_grRule_669

90. H2O transport  nuclear_k1
   Enzyme_GPR_1443_complex => H2O [nucleus] + Enzyme_GPR_1443
   Genes: Empty_grRule_669

91. H2O transport  nuclear_k2
   H2O [cytosol] + Enzyme_GPR_1443 => Enzyme_GPR_1443_complex
   Genes: Empty_grRule_669

92. H2O transport  nuclear_k2
   Enzyme_GPR_1443_complex => H2O [cytosol] + Enzyme_GPR_1443
   Genes: Empty_grRule_669

93. 4-hydroxyretinoic acid transport, Nuclear
   Hretn c [cytosol] + Enzyme_GPR_1464 => Enzyme_GPR_1464_complex
   Genes: Empty_grRule_688

94. HRETNtn_k1
   Enzyme_GPR_1464_complex => Hretn c [cytosol] + Enzyme_GPR_1464
   Genes: Empty_grRule_688

95. HRETNtn_k2
   Hretn c [nucleus] + Enzyme_GPR_1464 => Enzyme_GPR_1464_complex
   Genes: Empty_grRule_688

96. 4-hydroxyretinoic acid transport, Nuclear
   Enzyme_GPR_1464_complex => Hretn c [nucleus] + Enzyme_GPR_1464
   Genes: Empty_grRule_688

97. IDP nuclear transport
   IDP [cytosol] + Enzyme_GPR_1471 => Enzyme_GPR_1471_complex
   Genes: Empty_grRule_694

98. IDPtn_k1
   Enzyme_GPR_1471_complex => IDP [cytosol] + Enzyme_GPR_1471
   Genes: Empty_grRule_694

99. IDPtn_k2
   IDP [nucleus] + Enzyme_GPR_1471 => Enzyme_GPR_1471_complex
   Genes: Empty_grRule_694

100. IDP nuclear transport
   Enzyme_GPR_1471_complex => IDP [nucleus] + Enzyme_GPR_1471
   Genes: Empty_grRule_694

101. ITP nuclear transport
   ITP [cytosol] + Enzyme_GPR_1473 => Enzyme_GPR_1473_complex
   Genes: Empty_grRule_696

102. ITPtn_k1
   Enzyme_GPR_1473_complex => ITP [cytosol] + Enzyme_GPR_1473
   Genes: Empty_grRule_696

103. ITPtn_k2
   ITP [nucleus] + Enzyme_GPR_1473 => Enzyme_GPR_1473_complex
   Genes: Empty_grRule_696

104. ITP nuclear transport
   Enzyme_GPR_1473_complex => ITP [nucleus] + Enzyme_GPR_1473
   Genes: Empty_grRule_696

105. L-lysine transport, nuclear
   L-Lysine [cytosol] + Enzyme_GPR_1495 => Enzyme_GPR_1495_complex
   Genes: Empty_grRule_715

106. LYStn_k1
   Enzyme_GPR_1495_complex => L-Lysine [cytosol] + Enzyme_GPR_1495
   Genes: Empty_grRule_715

107. LYStn_k2
   L-Lysine [nucleus] + Enzyme_GPR_1495 => Enzyme_GPR_1495_complex
   Genes: Empty_grRule_715

108. L-lysine transport, nuclear
   Enzyme_GPR_1495_complex => L-Lysine [nucleus] + Enzyme_GPR_1495
   Genes: Empty_grRule_715

109. MI1P  Dtn_k1
   1D-myo-Inositol 1-phosphate [cytosol] + Enzyme_GPR_1497 => Enzyme_GPR_1497_complex
   Genes: Empty_grRule_717

110. MI1P  Dtn_k1
   Enzyme_GPR_1497_complex => 1D-myo-Inositol 1-phosphate [cytosol] + Enzyme_GPR_1497
   Genes: Empty_grRule_717

111. MI1P  Dtn_k2
   1D-myo-Inositol 1-phosphate [nucleus] + Enzyme_GPR_1497 => Enzyme_GPR_1497_complex
   Genes: Empty_grRule_717

112. MI1P  Dtn_k2
   Enzyme_GPR_1497_complex => 1D-myo-Inositol 1-phosphate [nucleus] + Enzyme_GPR_1497
   Genes: Empty_grRule_717

113. Inositol 1,4-bisphosphate nuclear transport (diffusion)
   Mi14p c [cytosol] + Enzyme_GPR_1513 => Enzyme_GPR_1513_complex
   Genes: Empty_grRule_731

114. MI14Ptn_k1
   Enzyme_GPR_1513_complex => Mi14p c [cytosol] + Enzyme_GPR_1513
   Genes: Empty_grRule_731

115. MI14Ptn_k2
   Mi14p c [nucleus] + Enzyme_GPR_1513 => Enzyme_GPR_1513_complex
   Genes: Empty_grRule_731

116. Inositol 1,4-bisphosphate nuclear transport (diffusion)
   Enzyme_GPR_1513_complex => Mi14p c [nucleus] + Enzyme_GPR_1513
   Genes: Empty_grRule_731

117. NAD transport  nuclear through pores_k1
   NAD+ [nucleus] + Enzyme_GPR_1528 => Enzyme_GPR_1528_complex
   Genes: Empty_grRule_745

118. NAD transport  nuclear through pores_k1
   Enzyme_GPR_1528_complex => NAD+ [nucleus] + Enzyme_GPR_1528
   Genes: Empty_grRule_745

119. NAD transport  nuclear through pores_k2
   NAD+ [cytosol] + Enzyme_GPR_1528 => Enzyme_GPR_1528_complex
   Genes: Empty_grRule_745

120. NAD transport  nuclear through pores_k2
   Enzyme_GPR_1528_complex => NAD+ [cytosol] + Enzyme_GPR_1528
   Genes: Empty_grRule_745

121. Ammonia nuclear transport_k1
   Ammonium [cytosol] + Enzyme_GPR_1536 => Enzyme_GPR_1536_complex
   Genes: Empty_grRule_752

122. Ammonia nuclear transport_k1
   Enzyme_GPR_1536_complex => Ammonium [cytosol] + Enzyme_GPR_1536
   Genes: Empty_grRule_752

123. Ammonia nuclear transport_k2
   Ammonium [nucleus] + Enzyme_GPR_1536 => Enzyme_GPR_1536_complex
   Genes: Empty_grRule_752

124. Ammonia nuclear transport_k2
   Enzyme_GPR_1536_complex => Ammonium [nucleus] + Enzyme_GPR_1536
   Genes: Empty_grRule_752

125. NICRNT transport, nuclear trhough pore
   Nicotinate D-ribonucleotide [cytosol] + Enzyme_GPR_1539 => Enzyme_GPR_1539_complex
   Genes: Empty_grRule_755

126. NICRNTtn_k1
   Enzyme_GPR_1539_complex => Nicotinate D-ribonucleotide [cytosol] + Enzyme_GPR_1539
   Genes: Empty_grRule_755

127. NICRNTtn_k2
   Nicotinate D-ribonucleotide [nucleus] + Enzyme_GPR_1539 => Enzyme_GPR_1539_complex
   Genes: Empty_grRule_755

128. NICRNT transport, nuclear trhough pore
   Enzyme_GPR_1539_complex => Nicotinate D-ribonucleotide [nucleus] + Enzyme_GPR_1539
   Genes: Empty_grRule_755

129. NMN transport, nuclear trhough pore
   NMN [cytosol] + Enzyme_GPR_1541 => Enzyme_GPR_1541_complex
   Genes: Empty_grRule_757

130. NMNtn_k1
   Enzyme_GPR_1541_complex => NMN [cytosol] + Enzyme_GPR_1541
   Genes: Empty_grRule_757

131. NMNtn_k2
   NMN [nucleus] + Enzyme_GPR_1541 => Enzyme_GPR_1541_complex
   Genes: Empty_grRule_757

132. NMN transport, nuclear trhough pore
   Enzyme_GPR_1541_complex => NMN [nucleus] + Enzyme_GPR_1541
   Genes: Empty_grRule_757

133. Superoxide anion transport via diffusion (nucleus)
   Superoxide anion [cytosol] + Enzyme_GPR_1550 => Enzyme_GPR_1550_complex
   Genes: Empty_grRule_765

134. O2Stn_k1
   Enzyme_GPR_1550_complex => Superoxide anion [cytosol] + Enzyme_GPR_1550
   Genes: Empty_grRule_765

135. O2Stn_k2
   Superoxide anion [nucleus] + Enzyme_GPR_1550 => Enzyme_GPR_1550_complex
   Genes: Empty_grRule_765

136. Superoxide anion transport via diffusion (nucleus)
   Enzyme_GPR_1550_complex => Superoxide anion [nucleus] + Enzyme_GPR_1550
   Genes: Empty_grRule_765

137. O2 transport (diffusion), nucleus
   O2 [cytosol] + Enzyme_GPR_1556 => Enzyme_GPR_1556_complex
   Genes: Empty_grRule_770

138. O2tn_k1
   Enzyme_GPR_1556_complex => O2 [cytosol] + Enzyme_GPR_1556
   Genes: Empty_grRule_770

139. O2tn_k2
   O2 [nucleus] + Enzyme_GPR_1556 => Enzyme_GPR_1556_complex
   Genes: Empty_grRule_770

140. O2 transport (diffusion), nucleus
   Enzyme_GPR_1556_complex => O2 [nucleus] + Enzyme_GPR_1556
   Genes: Empty_grRule_770

141. 4-oxo-retinoic acid transport, Nuclear
   Oretn c [cytosol] + Enzyme_GPR_1570 => Enzyme_GPR_1570_complex
   Genes: Empty_grRule_783

142. ORETNtn_k1
   Enzyme_GPR_1570_complex => Oretn c [cytosol] + Enzyme_GPR_1570
   Genes: Empty_grRule_783

143. ORETNtn_k2
   Oretn c [nucleus] + Enzyme_GPR_1570 => Enzyme_GPR_1570_complex
   Genes: Empty_grRule_783

144. 4-oxo-retinoic acid transport, Nuclear
   Enzyme_GPR_1570_complex => Oretn c [nucleus] + Enzyme_GPR_1570
   Genes: Empty_grRule_783

145. 13-cis-4-oxo-retinoic acid transport, Nuclear
   13 cis oretn c [cytosol] + Enzyme_GPR_1571 => Enzyme_GPR_1571_complex
   Genes: Empty_grRule_784

146. ORETNtn2_k1
   Enzyme_GPR_1571_complex => 13 cis oretn c [cytosol] + Enzyme_GPR_1571
   Genes: Empty_grRule_784

147. ORETNtn2_k2
   13 cis oretn c [nucleus] + Enzyme_GPR_1571 => Enzyme_GPR_1571_complex
   Genes: Empty_grRule_784

148. 13-cis-4-oxo-retinoic acid transport, Nuclear
   Enzyme_GPR_1571_complex => 13 cis oretn c [nucleus] + Enzyme_GPR_1571
   Genes: Empty_grRule_784

149. PAIL45P HStn_k1
   Pail45p hs c [cytosol] + Enzyme_GPR_1575 => Enzyme_GPR_1575_complex
   Genes: Empty_grRule_788

150. PAIL45P HStn_k1
   Enzyme_GPR_1575_complex => Pail45p hs c [cytosol] + Enzyme_GPR_1575
   Genes: Empty_grRule_788

151. PAIL45P HStn_k2
   Pail45p hs c [nucleus] + Enzyme_GPR_1575 => Enzyme_GPR_1575_complex
   Genes: Empty_grRule_788

152. PAIL45P HStn_k2
   Enzyme_GPR_1575_complex => Pail45p hs c [nucleus] + Enzyme_GPR_1575
   Genes: Empty_grRule_788

153. PAIL4P HStn_k1
   Pail4p hs c [cytosol] + Enzyme_GPR_1576 => Enzyme_GPR_1576_complex
   Genes: Empty_grRule_789

154. PAIL4P HStn_k1
   Enzyme_GPR_1576_complex => Pail4p hs c [cytosol] + Enzyme_GPR_1576
   Genes: Empty_grRule_789

155. PAIL4P HStn_k2
   Pail4p hs c [nucleus] + Enzyme_GPR_1576 => Enzyme_GPR_1576_complex
   Genes: Empty_grRule_789

156. PAIL4P HStn_k2
   Enzyme_GPR_1576_complex => Pail4p hs c [nucleus] + Enzyme_GPR_1576
   Genes: Empty_grRule_789

157. PAIL HStn_k1
   Pail hs c [cytosol] + Enzyme_GPR_1578 => Enzyme_GPR_1578_complex
   Genes: Empty_grRule_790

158. PAIL HStn_k1
   Enzyme_GPR_1578_complex => Pail hs c [cytosol] + Enzyme_GPR_1578
   Genes: Empty_grRule_790

159. PAIL HStn_k2
   Pail hs c [nucleus] + Enzyme_GPR_1578 => Enzyme_GPR_1578_complex
   Genes: Empty_grRule_790

160. PAIL HStn_k2
   Enzyme_GPR_1578_complex => Pail hs c [nucleus] + Enzyme_GPR_1578
   Genes: Empty_grRule_790

161. PA HStn_k1
   Pa hs c [cytosol] + Enzyme_GPR_1581 => Enzyme_GPR_1581_complex
   Genes: Empty_grRule_793

162. PA HStn_k1
   Enzyme_GPR_1581_complex => Pa hs c [cytosol] + Enzyme_GPR_1581
   Genes: Empty_grRule_793

163. PA HStn_k2
   Pa hs c [nucleus] + Enzyme_GPR_1581 => Enzyme_GPR_1581_complex
   Genes: Empty_grRule_793

164. PA HStn_k2
   Enzyme_GPR_1581_complex => Pa hs c [nucleus] + Enzyme_GPR_1581
   Genes: Empty_grRule_793

165. Phosphate transport, nuclear
   Phosphate [nucleus] + Enzyme_GPR_1613 => Enzyme_GPR_1613_complex
   Genes: Empty_grRule_821

166. PItn_k1
   Enzyme_GPR_1613_complex => Phosphate [nucleus] + Enzyme_GPR_1613
   Genes: Empty_grRule_821

167. PItn_k2
   Phosphate [cytosol] + Enzyme_GPR_1613 => Enzyme_GPR_1613_complex
   Genes: Empty_grRule_821

168. Phosphate transport, nuclear
   Enzyme_GPR_1613_complex => Phosphate [cytosol] + Enzyme_GPR_1613
   Genes: Empty_grRule_821

169. 13-cis-retinoic acid transport, nuclear
   13 cis retn c [cytosol] + Enzyme_GPR_1642 => Enzyme_GPR_1642_complex
   Genes: Empty_grRule_848

170. RAtn3_k1
   Enzyme_GPR_1642_complex => 13 cis retn c [cytosol] + Enzyme_GPR_1642
   Genes: Empty_grRule_848

171. RAtn3_k2
   13 cis retn c [nucleus] + Enzyme_GPR_1642 => Enzyme_GPR_1642_complex
   Genes: Empty_grRule_848

172. 13-cis-retinoic acid transport, nuclear
   Enzyme_GPR_1642_complex => 13 cis retn c [nucleus] + Enzyme_GPR_1642
   Genes: Empty_grRule_848

173. Uridine  transport in nucleus
   Uridine [cytosol] + Enzyme_GPR_1746 => Enzyme_GPR_1746_complex
   Genes: Empty_grRule_941

174. Uritn_k1
   Enzyme_GPR_1746_complex => Uridine [cytosol] + Enzyme_GPR_1746
   Genes: Empty_grRule_941

175. Uritn_k2
   Uridine [nucleus] + Enzyme_GPR_1746 => Enzyme_GPR_1746_complex
   Genes: Empty_grRule_941

176. Uridine  transport in nucleus
   Enzyme_GPR_1746_complex => Uridine [nucleus] + Enzyme_GPR_1746
   Genes: Empty_grRule_941